One subsystem of AGORA2 Staphylococcus aureus M0528, a genome-scale metabolic model of Staphylococcus aureus M0528, version 2.01: 183 reactions and 112 genes.

reaction | equation | compartment | EC | gene rule | PMID
Demand for ATP, Cytosolic | ATP + H2O -> ADP + H+ + phosphate | cytosol | - | - | -
DNA replication | -> DNA replication | cytosol | - | U1M_RS17645 and U1M_RS17765 and unknown gene and U1M_RS12110 and U1M_RS16335 and (U1M_RS11685 or U1M_RS11145 or U1M_RS07835) and U1M_RS06955 and U1M_RS10885 and U1M_RS16905 and U1M_RS10870 and U1M_RS17315 and U1M_RS10890 and U1M_RS05790 and U1M_RS16330 and U1M_RS06960 and U1M_RS15625 and unknown gene and U1M_RS12150 and U1M_RS15730 and U1M_RS15810 and U1M_RS17320 and U1M_RS05700 and U1M_RS10865 | -
Protein biosynthesis | -> Protein biosynthesis | cytosol | - | U1M_RS12430 and U1M_RS06935 and U1M_RS05695 and U1M_RS12520 and U1M_RS05675 and U1M_RS15750 and U1M_RS08535 and (U1M_RS17590 or U1M_RS16240 or U1M_RS18615) and U1M_RS10935 and U1M_RS16815 and U1M_RS08545 and U1M_RS18060 and unknown gene and U1M_RS15245 and U1M_RS11680 and U1M_RS18150 and U1M_RS15765 and U1M_RS08505 and U1M_RS10905 and U1M_RS06940 and U1M_RS15530 and U1M_RS15840 and U1M_RS12275 and U1M_RS15250 and U1M_RS08555 and U1M_RS14305 and U1M_RS08430 and U1M_RS08590 and U1M_RS15925 and U1M_RS10860 and U1M_RS17980 and unknown gene and U1M_RS05680 and U1M_RS14945 and U1M_RS06065 and U1M_RS05870 and U1M_RS08470 and (U1M_RS0103675 or U1M_RS12315) and U1M_RS12490 and U1M_RS08575 and U1M_RS17710 and U1M_RS06930 and U1M_RS12180 and U1M_RS08515 and U1M_RS12480 and U1M_RS11690 and U1M_RS08585 and (U1M_RS16245 or U1M_RS08525) and U1M_RS08560 and U1M_RS18050 and unknown gene and U1M_RS08465 and U1M_RS08455 and U1M_RS05920 and U1M_RS12515 and U1M_RS17975 and U1M_RS15680 and U1M_RS08580 and U1M_RS08550 and U1M_RS08520 and U1M_RS08500 and U1M_RS12820 and U1M_RS08565 and U1M_RS08495 and U1M_RS08530 and U1M_RS08510 and U1M_RS17760 and U1M_RS12485 and U1M_RS08425 and U1M_RS08475 and U1M_RS12440 and U1M_RS08540 and U1M_RS08570 and U1M_RS08595 and U1M_RS17920 and U1M_RS07950 and U1M_RS15640 | -
RNA transcription | -> RNA transcription | cytosol | - | unknown gene and U1M_RS15725 and U1M_RS17640 and U1M_RS12500 and U1M_RS15890 and U1M_RS12505 and U1M_RS10960 and unknown gene and U1M_RS16830 and U1M_RS10855 and U1M_RS08460 and U1M_RS10965 and U1M_RS15760 | -
Boundary reactions, cytosol, leaves the system: 4-Hydroxy-benzyl alcohol; 5-deoxyribose; 5-Methylthio-D-ribose; S-Adenosyl-4-methylthio-2-oxobutanoate; Hydroquinone; Sodium; Biotin; 5-Deoxyadenosine; teichuronic acid (GlcA + GalNac, 45 repeating unit).
Boundary reactions, cytosol, both ways: 4,5-dihydroxy-2,3-pentanedione; Produced biomass; Peptidoglycan polymer (n-1 subunits); Sulfur.
Boundary reactions, extracellular space, both ways: 2-Oxobutanoate; 5-Aminosalicylic Acid (Mesalamine); 7-Aminoclonazepam; Acetate; N-Acetyl-5-Aminosalicylic Acid; Acetaldehyde; N-acetyl-D-glucosamine; N-Acetylisoniazid; N-acetylneuraminate; (R)-Acetoin; Adenine; Adenosine; Adenosylcobalamin; 2-Oxoglutarate; D-alanine; L-alanine; L-alanyl-L-aspartate; L-alanyl-L-glutamine; L-alanyl-L-glutamate; L-alanylglycine; L-alanyl-L-histidine; L-alanyl-L-leucine; L-alanyl-L-threonine; 7-Amino Nitrozepam; L-arabinose; Arbutin; L-arginine; Arsenobetaine; arsenite; arsenate; L-aspartate; Biotin; benzoate; Benzamide; calcium(2+); Cob(I)alamin; Cadmium; L-cysteinylglycine; Chloramphenicol; Choline; Choline sulfate; Citrate; Chloride; Carbon dioxide; Co2+; L-Carnitine; crotonobetaine; Cu2+; L-cysteine; Cytidine; Clonazepam; 2-deoxyadenosine; Deoxycytidine; Gemcitabine; 2,2-Difluorodeoxyuridine; Deoxyguanosine; Diacetyl; Deoxyinosine; 2-deoxy-D-ribose; Deoxyuridine; Ethanol; formaldehyde; Fe2+; Fe3+; Ferrichrome; Folate; Formate; D-Fructose; L-Fucose 1-phosphate; D-Glucose 6-phosphate; D-Galactose; galactitol; D-Glucosamine; gamma-butyrobetaine; D-glucose; D-gluconate; L-glutamine; L-glutamate; Glycine; Glycyl-L-asparagine; Glycyl-L-aspartate; glycine betaine; Glycerol; Glycerol 3-phosphate; Gly-Cys; Glycyl-L-glutamine; Glycyl-L-glutamate; Glycylleucine; Glycyl-L-methionine; Glycylphenylalanine; Glycylproline; Glycyl-L-tyrosine; proton; Water; Hydrogen sulfide; Hg2+; L-histidine; L-isoleucine; Inosine; Isoniazid; potassium; D-lactate; L-lactate; Lactose; L-leucine; L-lysine; L-malate; Maltose; Maltohexaose; maltotriose; D-Mannose; D-Mannose 6-phosphate; methanol; D-Methionine; L-methionine; L-methionyl-L-alanine; L-methionine-R-sulfoxide; L-Methionine Sulfoxide; magnesium; Mn2+; D-Mannitol; Menaquinone 7; Menaquinone 8; Sodium; Nicotinate; Nicotinamide; Nitrosochloramphenicol; Ammonium; nickel; Nitrite; Nitrate; Nitrazepam, Benzalin, Neozepam; O2; Ornithine; Lead; Protoheme; hydrogenphosphate; Pimelate; (R)-Pantothenate; Diphosphate; L-proline; Putrescine; R406; R788 (Fostamatinib); D-ribose; Riboflavin; Salicin; D-glucitol; D-serine; L-serine.
Boundary reactions, extracellular space, both ways: Siroheme; sulfate; Spermidine; Succinate; Sucrose; Thiamin; Thymidine; trimethylamine; Trimethylamine N-oxide; Trehalose; uracil; Urea; Uridine; L-valine; Xanthine; Zinc.

Genes: U1M_RS17645, U1M_RS17765, U1M_RS12110, U1M_RS16335, U1M_RS11685, U1M_RS11145, U1M_RS07835, U1M_RS06955, U1M_RS10885, U1M_RS16905, U1M_RS10870, U1M_RS17315, U1M_RS10890, U1M_RS05790, U1M_RS16330, U1M_RS06960, U1M_RS15625, U1M_RS12150, U1M_RS15730, U1M_RS15810, U1M_RS17320, U1M_RS05700, U1M_RS10865, U1M_RS12430, U1M_RS06935, U1M_RS05695, U1M_RS12520, U1M_RS05675, U1M_RS15750, U1M_RS08535, U1M_RS17590, U1M_RS16240, U1M_RS18615, U1M_RS10935, U1M_RS16815, U1M_RS08545, U1M_RS18060, U1M_RS15245, U1M_RS11680, U1M_RS18150, U1M_RS15765, U1M_RS08505, U1M_RS10905, U1M_RS06940, U1M_RS15530, U1M_RS15840, U1M_RS12275, U1M_RS15250, U1M_RS08555, U1M_RS14305, U1M_RS08430, U1M_RS08590, U1M_RS15925, U1M_RS10860, U1M_RS17980, U1M_RS05680, U1M_RS14945, U1M_RS06065, U1M_RS05870, U1M_RS08470, U1M_RS0103675, U1M_RS12315, U1M_RS12490, U1M_RS08575, U1M_RS17710, U1M_RS06930, U1M_RS12180, U1M_RS08515, U1M_RS12480, U1M_RS11690, U1M_RS08585, U1M_RS16245, U1M_RS08525, U1M_RS08560, U1M_RS18050, U1M_RS08465, U1M_RS08455, U1M_RS05920, U1M_RS12515, U1M_RS17975, U1M_RS15680, U1M_RS08580, U1M_RS08550, U1M_RS08520, U1M_RS08500, U1M_RS12820, U1M_RS08565, U1M_RS08495, U1M_RS08530, U1M_RS08510, U1M_RS17760, U1M_RS12485, U1M_RS08425, U1M_RS08475, U1M_RS12440, U1M_RS08540, U1M_RS08570, U1M_RS08595, U1M_RS17920, U1M_RS07950, U1M_RS15640, U1M_RS15725, U1M_RS17640, U1M_RS12500, U1M_RS15890, U1M_RS12505, U1M_RS10960, U1M_RS16830, U1M_RS10855, U1M_RS08460, U1M_RS10965, U1M_RS15760

Subsystem: Exchange/demand reaction